A KEGG organism pathway
Organism: Mannheimia haemolytica 89010807N (Prokaryotes > Bacteria > other Gammaproteobacteria > Mannheimia)
Derived from the reference map by orthology, which does not show that the pathway is active here.

Genes:
WC39_07555: sialidase [K01186; EC 3.2.1.18]
WC39_01925: beta-galactosidase [K01190; EC 3.2.1.23]
WC39_12860: alpha-L-fucosidase [K01206; EC 3.2.1.51]

Name of this pathway: Other glycan degradation - Mannheimia haemolytica 89010807N
KEGG pathway mhaq00511
Class: Metabolism > Glycan biosynthesis and metabolism
